Sulfur cycle - Steroidobacter denitrificans
KEGG pathway sdf01320
Organism: Steroidobacter denitrificans (Prokaryotes > Bacteria > other Gammaproteobacteria > Steroidobacter)
Derived from the reference map by orthology, which does not show that the pathway is active here.
Class: Pathway map

[Assimilatory sulfate reduction, sulfate => H2S (module M00176, complete in this genome)]
(1) Sulfate => Adenylyl sulfate. ATP + Sulfate <=> Diphosphate + Adenylyl sulfate (R00529, EC 2.7.7.4). Catalysed by bifunctional enzyme CysN/CysC: ACG33_00195, ACG33_10590; sulfate adenylyltransferase subunit 2: ACG33_00200, ACG33_10595.
(2) Adenylyl sulfate => 3'-Phosphoadenylyl sulfate. ATP + Adenylyl sulfate <=> ADP + 3'-Phosphoadenylyl sulfate (R00509, EC 2.7.1.25). Catalysed by bifunctional enzyme CysN/CysC: ACG33_00195, ACG33_10590.
(3) 3'-Phosphoadenylyl sulfate => Sulfite. Thioredoxin + 3'-Phosphoadenylyl sulfate <=> Thioredoxin disulfide + Sulfite + Adenosine 3',5'-bisphosphate (R02021, EC 1.8.4.8). Catalysed by phosphoadenosine phosphosulfate reductase: ACG33_02220.
(4) Sulfite => Hydrogen sulfide. Hydrogen sulfide + 3 NADP+ + 3 H2O <=> Sulfite + 3 NADPH + 3 H+ (R00858, EC 1.8.1.2). Catalysed by sulfite reductase (NADPH) flavoprotein alpha-component: ACG33_08485, ACG33_11125; sulfite reductase (NADPH) hemoprotein beta-component: ACG33_11130.

[Further reactions]
Hydrogen sulfide => L-Cysteine. O-Acetyl-L-serine + Hydrogen sulfide <=> L-Cysteine + Acetate (R00897, EC 2.5.1.47). Catalysed by cysteine synthase: ACG33_02225, ACG33_12250.

[Modules complete in this genome]
Assimilatory sulfate reduction, sulfate => H2S (M00176)
